De Novo Triacylglycerol Biosynthesis TG(i-22:0/i-24:0/i-24:0) (SMP0104371, PW105411)

Organism: Mus musculus
Category: Metabolite Pathway / Metabolic
Propagated by homology from SMP0042449

Description:
A triglyceride (TG, triacylglycerol, TAG, or triacylglyceride) is an ester derived from glycerol and three fatty acids. Triglycerides are the main constituents of body fat in humans and other animals, as well as vegetable fat. They are also present in the blood to enable the bidirectional transference of adipose fat and blood glucose from the liver, and are a major component of human skin oils (Wikipedia). De novo biosynthesis of triglycerides is also known as the phosphatidic acid pathway, and it is mainly associated with the liver and adipose tissue. All membrane-localized enzymes are coloured dark green in the image. First, dihydroxyacetone phosphate (or glycerone phosphate) from glycolysis is used by the cytosolic enzyme glycerol-3-phosphate dehydrogenase [NAD(+)] to synthesize sn-glycerol 3-phosphate. Second, the mitochondrial outer membrane enzyme glycerol-3-phosphate acyltransferase esterifies an acyl-group to the sn-1 position of sn-glycerol 3-phosphate to form 1-acyl-sn-glycerol 3-phosphate (lysophosphatidic acid or LPA). The next three steps are localized to the endoplasmic reticulum membrane. The enzyme 1-acyl-sn-glycerol-3-phosphate acyltransferase converts LPA into phosphatidic acid (1,2-diacyl-sn-glycerol 3-phosphate) by esterifying an acyl-group to the sn-2 position of the glycerol backbone. Next, magnesium-dependent phosphatidate phosphatase catalyzes the conversion of phosphatidic acid into diacylglycerol. Last, the enzyme diacylglycerol O-acyltransferase synthesizes triacylglycerol from diacylglycerol and a fatty acyl-CoA.

Proteins:
Diacylglycerol O-acyltransferase 1 (Dgat1, Q9Z2A7); Glycerol-3-phosphate acyltransferase 1, mitochondrial (Gpam, Q61586); Phosphatidate phosphatase LPIN1 (Lpin1, Q91ZP3); 1-acyl-sn-glycerol-3-phosphate acyltransferase beta (Agpat2, Q8K3K7); Glycerol-3-phosphate dehydrogenase [NAD(+)], cytoplasmic (Gpd1, P13707)

Metabolites:
Coenzyme A; DG(i-22:0/i-24:0/0:0); Dihydroxyacetone phosphate; Glycerol 3-phosphate; Hydrogen Ion; Isodocosanoyl-CoA; Isotetracosanoyl-CoA; LPA(i-22:0/0:0); NAD; NADH; PA(i-22:0/i-24:0); Phosphate; TG(i-22:0/i-24:0/i-24:0); Water

Steps:
1. NADH + Dihydroxyacetone phosphate + Hydrogen Ion => NAD + Glycerol 3-phosphate; catalyst: Glycerol-3-phosphate dehydrogenase [NAD(+)], cytoplasmic (Gpd1)
2. Isodocosanoyl-CoA + Glycerol 3-phosphate => Coenzyme A + LPA(i-22:0/0:0); catalyst: Glycerol-3-phosphate acyltransferase 1, mitochondrial (Gpam)
3. Transport: LPA(i-22:0/0:0) [Mitochondrial Outer Membrane] => LPA(i-22:0/0:0) [Endoplasmic Reticulum Membrane]
4. Isotetracosanoyl-CoA + LPA(i-22:0/0:0) => Coenzyme A + PA(i-22:0/i-24:0); catalyst: 1-acyl-sn-glycerol-3-phosphate acyltransferase beta (Agpat2)
5. Water + PA(i-22:0/i-24:0) => DG(i-22:0/i-24:0/0:0) + Phosphate; catalyst: Phosphatidate phosphatase LPIN1 (Lpin1)
6. Isotetracosanoyl-CoA + DG(i-22:0/i-24:0/0:0) => Coenzyme A + TG(i-22:0/i-24:0/i-24:0); catalyst: Diacylglycerol O-acyltransferase 1 (Dgat1)

Linked pathways:
Glycolysis via Dihydroxyacetone phosphate

References:
PMID 8944226, PMID 3027100, PMID 3755721, PMID 3015943, PMID 11792863, PMID 11138012, PMID 16141072